FNEF8-bin_25_2_model_KBase_model (celawson87/reverseEcology): Phenylpropanoid biosynthesis
Organism: an organism or community that the file does not name
4 reactions and 1 gene.
The model file names no subsystems; reactions are grouped by the subsystem or pathway that their identifiers have in BiGG, VMH, KEGG or MetaCyc, so a group may be only a fragment of its pathway.

- H2O + NAD + Sinapaldehyde ⇌ NADH + 2 H+ + Sinapate in the cytosol_0. sinapoyl aldehyde:NAD oxidoreductase (EC 1.2.1.68), encoded by FNEF8-bin_25_2.CDS.9181.
- H2O + NADP + Sinapaldehyde ⇌ NADPH + 2 H+ + Sinapate in the cytosol_0. sinapoyl aldehyde:NADP oxidoreductase (EC 1.2.1.68), encoded by FNEF8-bin_25_2.CDS.9181.
- H2O + NAD + Ferulaldehyde ⇌ NADH + 2 H+ + Ferulate in the cytosol_0. Coniferyl aldehyde:NAD oxidoreductase (EC 1.2.1.68), encoded by FNEF8-bin_25_2.CDS.9181.
- H2O + NADP + Ferulaldehyde ⇌ NADPH + 2 H+ + Ferulate in the cytosol_0. Coniferyl aldehyde:NADP oxidoreductase (EC 1.2.1.68), encoded by FNEF8-bin_25_2.CDS.9181.